GEM-MIT1002_RAST_SEED_model (C-CoMP-STC/GEM-mit1002): Selenocompound metabolism
Organism: Alteromonas macleodii
3 reactions and 3 genes.
The model file names no subsystems; reactions are grouped by the subsystem or pathway that their identifiers have in BiGG, VMH, KEGG or MetaCyc, so a group may be only a fragment of its pathway.

- ATP + Selenate => PPi + H+ + Adenylylselenate in the cytosol_0. ATP selenate adenylyltransferase (EC 2.7.7.4), encoded by MIT1002_01077.
- H+ + Selenophosphate + L-Seryl-tRNA(Sec) => Phosphate + L-Selenocysteinyl-tRNA(Sec) in the cytosol_0. selenophosphate L seryl tRNASec selenium transferase (EC 2.9.1.1), encoded by MIT1002_00104.
- H2O + Selenomethionine <=> NH3 + 2-Oxobutyrate + Methaneselenol in the cytosol_0. Selenomethionine methanethiol-lyase (deaminating) (EC 4.4.1.1, 4.4.1.11), encoded by MIT1002_03102.

Genes: MIT1002_01077, MIT1002_00104, MIT1002_03102